# Oxidative phosphorylation - Clostridioides difficile R20291
KEGG pathway cdl00190
Organism: Clostridioides difficile R20291 (Prokaryotes > Bacteria > Clostridia > Clostridioides)
The steps and any description are KEGG's general ones. This genome's genes are matched to them by orthology.
Class: Metabolism > Energy metabolism

Reactions
  Ubiquinone + NADH + H+ => Ubiquinol + NAD+. Ubiquinone + NADH + H+ + 4 H+ <=> Ubiquinol + NAD+ + 4 H+ (R11945, EC 7.1.1.2). Catalysed by NADH-quinone oxidoreductase subunit E: hymA (CDR20291_3227); NADH-quinone oxidoreductase subunit F: hymB (CDR20291_3228); NADH-quinone oxidoreductase subunit G: hymC (CDR20291_3229).

Other genes on the map
  atpA (CDR20291_3306): ATP synthase alpha chain [K02111; EC 7.1.2.2, 7.2.2.1]
  atpD (CDR20291_3304): ATP synthase beta chain [K02112; EC 7.1.2.2, 7.2.2.1]
  atpG (CDR20291_3305): ATP synthase subunit gamma [K02115]
  atpH (CDR20291_3307): ATP synthase subunit delta [K02113]
  atpC (CDR20291_3303): ATP synthase epsilon chain [K02114]
  atpB (CDR20291_3310): ATP synthase [K02108]
  atpF (CDR20291_3308): ATP synthase [K02109]
  atpE (CDR20291_3309): ATP synthase [K02110]

Modules complete in this genome
  F-type ATPase, prokaryotes and chloroplasts (M00157)
  V/A-type ATPase, prokaryotes (M00159)
